Cardiolipin Biosynthesis CL(8:0/i-12:0/15:0/i-21:0) (PW380016)

Organism: Homo sapiens
Category: Metabolic

Reactions among these elements
1. Dihydroxyacetone phosphate + NADH => Glycerol 3-phosphate + NAD; catalysed by Glycerol-3-phosphate dehydrogenase [NAD(+)], cytoplasmic (GPD1)
2. Octanoyl-CoA + Glycerol 3-phosphate => Coenzyme A + LysoPA(8:0/0:0); catalysed by Glycerol-3-phosphate acyltransferase (GPAM)
3. LysoPA(8:0/0:0) + Isododecanoyl-CoA => Coenzyme A + PA(8:0/i-12:0); catalysed by 1-Acyl-sn-glycerol-3-phosphate acyltransferase epsilon

Proteins
Glycerol-3-phosphate dehydrogenase [NAD(+)], cytoplasmic (GPD1, P21695); 1-Acyl-sn-glycerol-3-phosphate acyltransferase epsilon (AGPAT5, Q9NUQ2); Phosphatidate cytidylyltransferase 2 (CDS2, O95674); CDP-diacylglycerol--glycerol-3-phosphate 3-phosphatidyltransferase, mitochondrial (PGS1, Q32NB8); Phosphatidylglycerophosphatase and protein-tyrosine phosphatase 1 (PTPMT1, Q8WUK0); Cardiolipin synthase (CRLS1, Q9UJA2); Glycerol-3-phosphate acyltransferase

Genes in the diagram
GPAM

Metabolites
Coenzyme A; Cytidine monophosphate; Cytidine triphosphate; Dihydroxyacetone phosphate; Glycerol 3-phosphate; Hydrogen Ion; Isododecanoyl-CoA; LysoPA(8:0/0:0); NAD; NADH; Octanoyl-CoA; PA(8:0/i-12:0); PG(16:0/16:0); Phosphate; Pyrophosphate; Water

Description
Cardiolipin (CL) is an important component of the inner mitochondrial membrane where it constitutes about 20% of the total lipid composition. It is essential for the optimal function of numerous enzymes that are involved in mitochondrial energy metabolism (Wikipedia). Cardiolipin biosynthesis occurs mainly in the mitochondria, but there also exists an alternative synthesis route for CDP-diacylglycerol that takes place in the endoplasmic reticulum. This second route may supplement this pathway. All membrane-localized enzymes are coloured dark green in the image. First, dihydroxyacetone phosphate (or glycerone phosphate) from glycolysis is used by the cytosolic enzyme glycerol-3-phosphate dehydrogenase [NAD(+)] to synthesize sn-glycerol 3-phosphate. Second, the mitochondrial outer membrane enzyme glycerol-3-phosphate acyltransferase esterifies an acyl-group to the sn-1 position of sn-glycerol 3-phosphate to form 1-acyl-sn-glycerol 3-phosphate (lysophosphatidic acid or LPA). Third, the enzyme 1-acyl-sn-glycerol-3-phosphate acyltransferase converts LPA into phosphatidic acid (PA or 1,2-diacyl-sn-glycerol 3-phosphate) by esterifying an acyl-group to the sn-2 position of the glycerol backbone. PA is then transferred to the inner mitochondrial membrane to continue cardiolipin synthesis. Fourth, magnesium-dependent phosphatidate cytidylyltransferase catalyzes the conversion of PA into CDP-diacylglycerol. Fifth, CDP-diacylglycerol--glycerol-3-phosphate 3-phosphatidyltransferase synthesizes phosphatidylglycerophosphate (PGP). Sixth, phosphatidylglycerophosphatase and protein-tyrosine phosphatase dephosphorylates PGP to form phosphatidylglycerol (PG). Last, cardiolipin synthase catalyzes the synthesis of cardiolipin by transferring a phosphatidyl group from a second CDP-diacylglycerol to PG. It requires a divalent metal cation cofactor.

References
PMID 16678169, PMID 21173190, PMID 22409430, PMID 18238778, PMID 16460752